One subsystem of AGORA 1.03 Streptococcus gallolyticus subsp. gallolyticus ATCC 43143, a genome-scale metabolic model of Streptococcus gallolyticus subsp. gallolyticus ATCC 43143: 5 reactions and 6 genes.

1. Alpha-galactosidase (EC 3.2.1.22)
   Water + mannotriose (beta-1,4) <-> D-Galactose + Melibiose  (cytosol)
   Genes: g.3836.peg.1629 or g.3836.peg.1247 or g.3836.peg.1080 or g.3836.peg.1981

2. a-galactosidase (stachyose)
   Water + Stachyose <-> D-Galactose + Raffinose  (cytosol)
   Genes: g.3836.peg.1247 or g.3836.peg.1629 or g.3836.peg.1981 or g.3836.peg.1080

3. Raffinose galactohydrolase, EC 3.2.1, 3.2.1.22
   Water + Raffinose -> D-Galactose + Sucrose  (cytosol)
   Genes: g.3836.peg.1080 or g.3836.peg.1981 or g.3836.peg.1629 or g.3836.peg.1247

4. raffinose hydrolyzing enzyme, EC 3.2.1.26
   Water + Raffinose -> D-Fructose + Melibiose  (cytosol)
   Genes: g.3836.peg.638 or g.3836.peg.27

5. a-galactosidase (melibiose), EC 3.2.1.22
   Water + Melibiose -> D-Galactose + D-glucose  (cytosol)
   Genes: g.3836.peg.1981 or g.3836.peg.1080 or g.3836.peg.1247 or g.3836.peg.1629

Subsystem: Plant polysaccharide degradation